AGORA2 Shigella dysenteriae 155 74: Plant polysaccharide degradation
Organism: Shigella dysenteriae 155 74
3 reactions and 1 gene.

1. a-galactosidase (melibiose) (GALS3), EC 3.2.1.22
   H2O + Melibiose => D-Galactose + D-glucose  (cytosol)
   Genes: SD15574_RS02240

2. a-galactosidase (stachyose) (STYSGH), EC 3.2.1.22
   H2O + Stachyose <=> D-Galactose + Raffinose  (cytosol)
   Genes: SD15574_RS02240

3. Raffinose galactohydrolase (RAFGH), EC 3.2.1.22
   H2O + Raffinose => D-Galactose + Sucrose  (cytosol)
   Genes: SD15574_RS02240